One subsystem of Streptococcus_pyogenes_MGAS6180_SEED_model (yw595/SEED), a genome-scale metabolic model of Streptococcus pyogenes MGAS6180: 11 reactions and 12 genes.
The model file names no subsystems; reactions are grouped by the subsystem or pathway that their identifiers have in BiGG, VMH, KEGG or MetaCyc, so a group may be only a fragment of its pathway.

reaction | equation | compartment | EC | gene rule | PMID
IMP 1,2-hydrolase (decyclizing) | H2O + IMP ⇌ FAICAR | cytosol | 2.1.2.3, 3.5.4.10 | peg.120 | -
10-Formyltetrahydrofolate:5'-phosphoribosyl-5-amino-4- | 10-Formyltetrahydrofolate + AICAR ⇌ Tetrahydrofolate + FAICAR | cytosol | 2.1.2.3 | peg.120 | -
10-Formyltetrahydrofolate:5'-phosphoribosylglycinamide | 10-Formyltetrahydrofolate + GAR ⇌ H+ + Tetrahydrofolate + N-Formyl-GAR | cytosol | 2.1.2.2 | peg.25 | -
5'-Phosphoribosylformylglycinamide:L-glutamine amido-ligase | H2O + ATP + L-Glutamine + N-Formyl-GAR → ADP + Phosphate + L-Glutamate + H+ + 5'-Phosphoribosylformylglycinamidine | cytosol | 6.3.5.3 | peg.22 | -
2-(Formamido)-N1-(5-phosphoribosyl)acetamidine cyclo-ligase | ATP + 5'-Phosphoribosylformylglycinamidine ⇌ ADP + Phosphate + H+ + AIR | cytosol | 6.3.3.1 | peg.24 | -
1-(5-Phosphoribosyl)-5-amino-4-carboxyimidazole:L-aspartate ligase | ATP + L-Aspartate + 5'-Phosphoribosyl-4-carboxy-5-aminoimidazole → ADP + Phosphate + 2 H+ + SAICAR | cytosol | 6.3.2.6 | peg.21 | -
1-(5'-Phosphoribosyl)-5-amino-4-(N-succinocarboxamide)-imidazole | SAICAR ⇌ Fumarate + AICAR | cytosol | 4.3.2.2 | peg.126 | -
ATP:D-ribose-5-phosphate pyrophosphotransferase | ATP + ribose-5-phosphate ⇌ AMP + PRPP | cytosol | 2.7.6.1 | (peg.1205) or (peg.17) | -
5-Phosphoribosylamine:pyrophosphate phosphoribosyltransferase | H2O + L-Glutamine + PRPP → PPi + L-Glutamate + 5-Phosphoribosylamine | cytosol | 2.4.2.14 | peg.23 | -
5-Phospho-D-ribosylamine:glycine ligase (ADP-forming) | ATP + Glycine + 5-Phosphoribosylamine → ADP + Phosphate + H+ + GAR | cytosol | 6.3.4.13 | peg.122 | -
1-(5-Phospho-D-ribosyl)-5-amino-4-imidazolecarboxylate carboxy-lyase | H+ + 5'-Phosphoribosyl-4-carboxy-5-aminoimidazole → CO2 + AIR | cytosol | 4.1.1.21 | peg.123 and peg.124 | -

Subsystem: De Novo Purine Biosynthesis